AGORA 1.03 Haemophilus influenzae R2846: Vitamin B6 metabolism
Organism: Haemophilus influenzae R2846
12 reactions and 11 genes.

reaction | equation | compartment | EC | gene rule | PMID
Erythrose 4-phosphate dehydrogenase | D-Erythrose 4-phosphate + H2O + NAD+ <-> 4-Phospho-D-erythronate + 2 H+ + NADH | cytosol | 1.2.1.72 | 262727.1.peg.1127 | -
Erythronate 4-phosphate (4per) dehydrogenase | 4-Phospho-D-erythronate + NAD+ <-> H+ + NADH + 2-Oxo-3-hydroxy-4-phosphobutanoate | cytosol | 1.1.1.290 | 262727.1.peg.636 | -
O-Phospho-4-hydroxy-L-threonine:2-oxoglutarate aminotransferase | L-glutamate(1-) + 2-Oxo-3-hydroxy-4-phosphobutanoate <-> 2-Oxoglutarate + O-Phospho-4-hydroxy-L-threonine | cytosol | 2.6.1.52 | 262727.1.peg.1583 | -
4-Hydroxy-L-threonine synthase | H2O + O-Phospho-4-hydroxy-L-threonine -> 4-Hydroxy-L-threonine + phosphate | cytosol | 4.2.3, 4.2.3.1 | g.545.peg.1338 | -
Pyridoxine 5-phosphate synthase | 1-deoxy-D-xylulose 5-phosphate + NAD+ + O-Phospho-4-hydroxy-L-threonine -> CO2 + 2 H2O + H+ + NADH + Pyridoxine 5-phosphate + phosphate | cytosol | - | - | -
Pyridoxine 5-Phosphate Oxidase | O2 + Pyridoxine 5-phosphate -> Hydrogen peroxide + Pyridoxal 5-phosphate | cytosol | - | g.545.peg.707 | -
pyridoxine 5-phosphate oxidase (anaerboic | NAD+ + Pyridoxine 5-phosphate -> H+ + NADH + Pyridoxal 5-phosphate | cytosol | - | 262727.1.peg.274 | -
Pyridoxine biosynthesis glutamine amidotransferase | Glyceraldehyde 3-phosphate + L-glutamine + D-ribulose 5-phosphate(2-) -> L-glutamate(1-) + 3 H2O + H+ + phosphate + Pyridoxal 5-phosphate | cytosol | - | g.545.peg.1474 or g.545.peg.1346 | -
Pyridoxamine Kinase | ATP + Pyridoxamine -> ADP + H+ + Pyridoxamine 5-phosphate | cytosol | 2.7.1.35 | g.545.peg.634 or g.545.peg.1504 | -
Pyridoxamine 5-Phosphate Oxidase | H2O + O2 + Pyridoxamine 5-phosphate -> Hydrogen peroxide + Ammonium + Pyridoxal 5-phosphate | cytosol | - | 262727.1.peg.274 | -
Pyridoxal Kinase | ATP + Pyridoxal -> ADP + H+ + Pyridoxal 5-phosphate | cytosol | 2.7.1.35 | 262727.1.peg.579 | -
Pyridoxine Kinase | ATP + Pyridoxine -> ADP + H+ + Pyridoxine 5-phosphate | cytosol | 2.7.1.35 | g.545.peg.634 or g.545.peg.1504 | -

Genes: g.545.peg.1338, 262727.1.peg.1127, 262727.1.peg.1583, g.545.peg.707, 262727.1.peg.274, 262727.1.peg.636, g.545.peg.1474, g.545.peg.1346, g.545.peg.634, g.545.peg.1504, 262727.1.peg.579